One subsystem of blankName (QuantitativeBiology/ai-hackathon-humangem), a genome-scale metabolic model of Homo sapiens: 20 reactions and 54 genes.

1. L-tryptophan,tetrahydrobiopterin:oxygen oxidoreductase(5-hydroxylating), EC 1.14.16.4
   O2 + tetrahydrobiopterin + tryptophan → 4alpha-hydroxytetrahydrobiopterin + 5-hydroxy-L-tryptophan  (cytosol)
   Genes: TPH1 or TPH2

2. 5-Hydroxy-L-tryptophan decarboxy-lyase, EC 4.1.1.28
   5-hydroxy-L-tryptophan + H+ → CO2 + serotonin  (cytosol)
   Genes: DDC
   Evidence: PMID 11513473

3. acetyl-CoA:aralkylamine N-acetyltransferase, EC 2.3.1.87
   acetyl-CoA + serotonin → CoA + H+ + N-acetyl-serotonin  (cytosol)
   Genes: AANAT

4. S-adenosyl-L-homocysteine:N-acetylserotonin O-methyltransferase, EC 2.1.1.4
   N-acetyl-serotonin + SAM → H+ + melatonin + SAH  (cytosol)
   Genes: ASMT

5. melatonin,NADPH---hemoprotein reductase:oxygen oxidoreductase, EC 1.14.14.1
   6-hydroxymelatonin + H+ ⇌ hydroxide + melatonin  (cytosol)
   Genes: CYP1B1 or CYP1A1 or CYP1A2
   Evidence: PMID 12044950

6. MAR04552
   hydroxide + melatonin ⇌ melatonin radical  (cytosol)
   Evidence: PMID 12044950

7. MAR04553
   cyclic-3-hydroxymelatonin + H2O ⇌ hydroxide + melatonin radical  (cytosol)
   Evidence: PMID 12044950

8. melatonin:oxygen 2,3-dioxygenase (indole-decyclizing), EC 1.13.11.52
   melatonin + O2 → formyl-N-acetyl-5-methoxykynurenamine  (cytosol)
   Genes: IDO1 or IDO2
   Evidence: PMID 12044950, 12044950

9. MAR04551
   2 formyl-N-acetyl-5-methoxykynurenamine + H2O2 → CO2 + formate + H+ + 2 N-acetyl-5-methoxykynuramine  (cytosol)
   Evidence: PMID 12044950

10. MAR04554
   6-hydroxy-1,2,3,4-tetrahydro-beta-carboline + H2O ⇌ formaldehyde + serotonin  (cytosol)
   Evidence: PMID 8891913

11. S-Adenosyl-L-methionine:amine N-methyltransferase, EC 2.1.1.49
   SAM + serotonin → H+ + N-methylserotonin + SAH  (cytosol)
   Genes: INMT

12. S-Adenosyl-L-methionine:amine N-methyltransferase, EC 2.1.1.49
   N-methylserotonin + SAM ⇌ bufotenine + 2 H+ + SAH  (cytosol)
   Genes: INMT

13. 5-hydroxytryptamine:oxygen 2,3-dioxygenase (indole-decyclizing), EC 1.13.11.52
   O2 + serotonin → formyl-5-hydroxykynurenamine  (cytosol)
   Genes: IDO1 or IDO2

14. 5-Hydroxytryptamine:oxygen oxidoreductase(deaminating)(flavin-containing), EC 1.4.3.4
   H2O + O2 + serotonin → 5-hydroxyindoleacetaldehyde + H+ + H2O2 + NH3  (cytosol)
   Genes: MAOB or MAOA

15. 5-Hydroxyindoleacetaldehyde:NAD+ oxidoreductase, EC 1.2.1.3
   5-hydroxyindoleacetaldehyde + H2O + NAD+ → 5-hydroxyindoleacetate + 2 H+ + NADH  (cytosol)
   Genes: ALDH3A2 or ALDH2 or ALDH1B1 or ALDH9A1 or ALDH7A1
   Evidence: PMID 8155713, 8605195

16. S-Adenosyl-L-methionine:N-acetylserotonin O-methyltransferase, EC 2.1.1.4
   5-hydroxyindoleacetate + SAM → 5-methoxyindoleacetate + H+ + SAH  (cytosol)
   Genes: ASMT

17. 5-hydroxyindoleacetaldehyde:oxygen oxidoreductase, EC 1.2.3.1
   5-hydroxyindoleacetaldehyde + H2O + O2 → 5-hydroxyindoleacetate + H+ + H2O2  (cytosol)
   Genes: AOX1
   Evidence: PMID 11569919, 16143537

18. MAR04561, EC 1.1.1.1
   5-hydroxyindoleacetaldehyde + H+ + NADPH ⇌ 5-hydroxytryptophol + NADP+  (cytosol)
   Genes: ADHFE1 or ADH6 or ADH1A or ADH7 or ADH1B or ADH5 or ADH4 or ADH1C
   Evidence: PMID 10336614, 10336614, 10336614

19. MAR04563, EC 2.1.1.6
   5-hydroxytryptophol + SAM → 5-methoxytryptophol + H+ + SAH  (cytosol)
   Genes: COMT or LRRC51
   Evidence: PMID 7743212, 11821057

20. MAR04549, EC 2.8.2.-
   6-hydroxymelatonin-sulfate + H+ ⇌ 6-hydroxymelatonin + sulfite  (cytosol)
   Genes: NDST1 or UST or CHST10 or CHST8 or SULT4A1 or CHST5 or HS6ST1 or NDST4 or CHST4 or CHST7 or HS2ST1 or CHST9 or GAL3ST2 or NDST3 or NDST2 or HS6ST2 or SULT1B1 or CHST2 or GAL3ST3 or CHST6 or HS6ST3 or GAL3ST4 or SULT1C4 or SULT1C2 or SULT1A3

Genes: TPH1, TPH2, DDC, AANAT, ASMT, CYP1B1, CYP1A1, CYP1A2, NDST1, UST, CHST10, CHST8, SULT4A1, CHST5, HS6ST1, NDST4, CHST4, CHST7, HS2ST1, CHST9, GAL3ST2, NDST3, NDST2, HS6ST2, SULT1B1, CHST2, GAL3ST3, CHST6, HS6ST3, GAL3ST4, SULT1C4, SULT1C2, SULT1A3, IDO1, IDO2, INMT, MAOB, MAOA, ALDH3A2, ALDH2, ALDH1B1, ALDH9A1, ALDH7A1, AOX1, ADHFE1, ADH6, ADH1A, ADH7, ADH1B, ADH5, ADH4, ADH1C, COMT, LRRC51

Subsystem: Serotonin and melatonin biosynthesis